One subsystem of Bl_obeum_A2162 (cumbof/muODE), a genome-scale metabolic model of an organism or community that the file does not name: 4 reactions and 1 gene.

1. AMP:diphosphate phospho-D-ribosyltransferase, EC 2.4.2.7
   PRPP + Adenine => H+ + AMP + PPi  (cytosol)
   Genes: NZ_DS483518_1_177
   KEGG R00190; MetaNetX MNXR95482

2. GMP:diphosphate 5-phospho-alpha-D-ribosyltransferase, EC 2.4.2.7
   PRPP + Guanine => H+ + PPi + GMP  (cytosol)
   Genes: NZ_DS483518_1_177
   KEGG R01229; MetaNetX MNXR100409

3. 1-(5'-Phosphoribosyl)-5-amino-4-imidazolecarboxamide:pyrophosphate phosphoribosyltransferase, EC 2.4.2.7
   PRPP + 5-Amino-4-imidazolecarboxyamide => H+ + PPi + AICAR  (cytosol)
   Genes: NZ_DS483518_1_177
   KEGG R04378; MetaNetX MNXR95483

4. adenine phosphoribosyltransferase, EC 2.4.2.7
   H+ + PPi + AICAR <=> PRPP + C04051  (cytosol)
   Genes: NZ_DS483518_1_177
   KEGG R04378; MetaNetX MNXR95483

Subsystem: adenine salvage